Chloroalkane and chloroalkene degradation in Streptococcus suis D9
Subsystem of Path2Models BMID000000142756, a genome-scale metabolic model of Streptococcus suis D9. It holds 2 reactions and 2 genes.
The model assigns no subsystems; reactions are grouped by the KEGG pathway of their KEGG reaction, so a group may be only a fragment of its pathway. Arrows are two-way because the pipeline did not curate directions.

1. trans-3-Chloro-2-propene-1-ol:NAD+ oxidoreductase (MNXR15972_i), EC 1.1.1.1
   H(+) + NADH(2-) + trans-3-Chloroallyl aldehyde ⇌ 3-chloroprop-2-en-1-ol + NAD(+)  (intracellular)
   Genes: SSUD9_0305 or SSUD9_0306
   KEGG R05233

2. cis-3-chloro-2-propene-1-ol:NAD+ oxidoreductase (MNXR15973_i), EC 1.1.1.1
   H(+) + NADH(2-) + cis-3-Chloroallyl aldehyde ⇌ cis-3-chloroprop-2-en-1-ol + NAD(+)  (intracellular)
   Genes: SSUD9_0305 or SSUD9_0306
   KEGG R05234